W290_S156.asm1 (Gibbons-Lab/2023_cdiff_venturelli): Cysteine Metabolism
Organism: an organism or community that the file does not name
11 reactions and 14 genes.
The model file names no subsystems; reactions are grouped by the subsystem or pathway that their identifiers have in BiGG, VMH, KEGG or MetaCyc, so a group may be only a fragment of its pathway.

1. Alanyl aminopeptidase (cys-gly) (AMPTASECG), EC 3.4.11.1, 3.4.11.2, 3.4.11.23, 3.4.13.-, 3.4.13.18
   Cys Gly + H2O -> L-Cysteine + Glycine  (cytosol)
   Genes: W290_S156_k141_107_71 or W290_S156_k141_153_34 or W290_S156_k141_78_51 or (W290_S156_k141_134_67 and W290_S156_k141_136_25)

2. Cysteine Desulfhydrase (CYSDS), EC 4.4.1.1, 4.4.1.28, 4.4.1.8
   L-Cysteine + H2O -> Hydrogen sulfide + Ammonium + Pyruvate  (cytosol)
   Genes: W290_S156_k141_104_55 or W290_S156_k141_150_157 or W290_S156_k141_153_35 or W290_S156_k141_94_183

3. Cysteine synthase (CYSS), EC 2.5.1.47, 2.5.1.65
   O-Acetyl-L-serine + Hydrogen sulfide -> Acetate + L-Cysteine + H+  (cytosol)
   Genes: W290_S156_k141_134_70 or W290_S156_k141_141_56

4. Cysteine transaminase (CYSTA), EC 2.6.1.1, 2.6.1.3
   2-Oxoglutarate + L-Cysteine -> L-Glutamate + Mercaptopyruvate  (cytosol)

5. 3-mercaptopyruvate sulfurtransferase (MCPST), EC 2.8.1.2
   Hydrogen cyanide + Mercaptopyruvate -> H+ + Pyruvate + Thiocyanate  (cytosol)
   Genes: W290_S156_k141_125_36

6. Cysteine synthase (CYSS_2), EC 2.5.1.47, 2.5.1.65
   O-Acetyl-L-serine + Hydrogen sulfide -> Acetate + L-Cysteine + H+  (cytosol)
   Genes: W290_S156_k141_141_56

7. Serine O-acetyltransferase (SERAT), EC 2.3.1.30
   Acetyl-CoA + L-Serine <-> O-Acetyl-L-serine + Coenzyme A  (cytosol)
   Genes: W290_S156_k141_134_69

8. Cysteine synthase  Thiosulfate (AHSERL4), EC 2.5.1.47, 2.5.1.49, 4.2.99.8
   O-Acetyl-L-serine + Reduced thioredoxin + Thiosulfate -> Acetate + L-Cysteine + H+ + Sulfite + Oxidized thioredoxin  (cytosol)
   Genes: W290_S156_k141_141_56

9. Sulfite reductase (NADPH2) (SULR), EC 1.8.1.2
   5 H+ + 3 Nicotinamide adenine dinucleotide phosphate - reduced + Sulfite -> 3 H2O + Hydrogen sulfide + 3 Nicotinamide adenine dinucleotide phosphate  (cytosol)
   Genes: W290_S156_k141_122_26

10. O-acetyl-L-serine sulfhydrylase (SLCYSS), EC 2.5.1.47
   O-Acetyl-L-serine + Thiosulfate -> Acetate + S-Sulfo-L-cysteine  (cytosol)
   Genes: W290_S156_k141_141_56

11. S-sulfo-L-cysteine sulfite lyase (SCYSSL)
   2 Reduced glutathione + S-Sulfo-L-cysteine -> L-Cysteine + Oxidized glutathione + H+ + Sulfite  (cytosol)

Genes: W290_S156_k141_141_56, W290_S156_k141_107_71, W290_S156_k141_153_34, W290_S156_k141_78_51, W290_S156_k141_134_67, W290_S156_k141_136_25, W290_S156_k141_104_55, W290_S156_k141_150_157, W290_S156_k141_153_35, W290_S156_k141_94_183, W290_S156_k141_134_70, W290_S156_k141_125_36, W290_S156_k141_134_69, W290_S156_k141_122_26